Central Metabolism in an organism or community that the file does not name
Subsystem of SRR9219827.asm1 (Gibbons-Lab/2021_microbiome_course_data), a genome-scale metabolic model of an organism or community that the file does not name. It holds 3 reactions and 3 genes.
The model file names no subsystems; reactions are grouped by the subsystem or pathway that their identifiers have in BiGG, VMH, KEGG or MetaCyc, so a group may be only a fragment of its pathway.

- 3-Hydroxypropanal + H+ + NADH ⇌ 1,3-Propanediol + NAD+ in the cytosol. 1,3-propanediol dehydrogenase (EC 1.1.1.202), encoded by k141_33_348.
- 2 H+ [periplasm] + Menaquinone 8 [cytosol] + Succinate [cytosol] → Fumarate [cytosol] + 2 H+ [cytosol] + Menaquinol 8 [cytosol]. Fumarate reductase / succinate dehydrogenase (irreversible) (periplasmic, membrane potential dissipating), encoded by k141_29_151.
- ATP + Phosphate + Pyruvate → AMP + H+ + Phosphoenolpyruvate + Diphosphate in the cytosol. Pyruvate,phosphate dikinase. (EC 2.7.9.1), encoded by k141_33_103.

Genes: k141_33_348, k141_29_151, k141_33_103